SRR9275515.asm1 (Gibbons-Lab/2021_microbiome_course_data): Folate biosynthesis
Organism: an organism or community that the file does not name
5 reactions and 3 genes.
The model file names no subsystems; reactions are grouped by the subsystem or pathway that their identifiers have in BiGG, VMH, KEGG or MetaCyc, so a group may be only a fragment of its pathway.

1. Dihydrofolate:NAD+ oxidoreductase (DHFOR), EC 1.5.1.3
   Folate + H+ + NADH -> 7,8-Dihydrofolate + NAD+  (cytosol)
   Genes: k141_26_228

2. Dihydroneopterin aldolase (DHNPA_1)
   Dihydroneopterin -> 2 Amino 4 hydroxy 6 hydroxymethyl 7 8 dihydropteridine + Glycolaldehyde  (cytosol)
   Genes: k141_26_214

3. Dihydropteroate synthase (DHPS)
   2 Amino 4 hydroxy 6 hydroxymethyl 7 8 dihydropteridine + 4-Aminobenzoate -> Dihydropteroate + H2O  (cytosol)
   Genes: k141_26_215

4. 5,6,7,8-Tetrahydrofolate:NAD+ oxidoreductase (THFOR1), EC 1.5.1.3
   Folate + 2 H+ + 2 NADH -> 2 NAD+ + 5,6,7,8-Tetrahydrofolate  (cytosol)
   Genes: k141_26_228

5. 5,6,7,8-Tetrahydrofolate:NADP+ oxidoreductase (THFOR2), EC 1.5.1.3
   Folate + 2 H+ + 2 NADPH -> 2 NADP+ + 5,6,7,8-Tetrahydrofolate  (cytosol)
   Genes: k141_26_228

Genes: k141_26_228, k141_26_214, k141_26_215